Fatty acid metabolism - Acidovorax temperans
KEGG pathway atem01212
Organism: Acidovorax temperans (Prokaryotes > Bacteria > Betaproteobacteria > Acidovorax)
The steps and any description are KEGG's general ones. This genome's genes are matched to them by orthology.
Class: Pathway map

Fatty acid biosynthesis, elongation (module M00083, complete in this genome):
Step 1: Acetyl-[acyl-carrier protein] + Malonyl-[acyl-carrier protein] => Acetoacetyl-[acp]. Acetyl-[acyl-carrier protein] + Malonyl-[acyl-carrier protein] <=> Acetoacetyl-[acp] + CO2 + Acyl-carrier protein (R04355, EC 2.3.1.179, 2.3.1.41). Catalysed by 3-oxoacyl-[acyl-carrier-protein] synthase I: fabB (PQV96_17765); 3-oxoacyl-[acyl-carrier-protein] synthase II: fabF (PQV96_15905).
Step 2: Acetoacetyl-[acp] => (3R)-3-Hydroxybutanoyl-[acyl-carrier protein]. (3R)-3-Hydroxybutanoyl-[acyl-carrier protein] + NADP+ <=> Acetoacetyl-[acp] + NADPH + H+ (R04533, EC 1.1.1.100). Catalysed by 3-oxoacyl-[acyl-carrier protein] reductase: PQV96_00880, PQV96_06980, PQV96_07100, PQV96_10355, PQV96_14700, fabG (PQV96_15915), PQV96_21450.
Step 3: (3R)-3-Hydroxybutanoyl-[acyl-carrier protein] => But-2-enoyl-[acyl-carrier protein]. (3R)-3-Hydroxybutanoyl-[acyl-carrier protein] <=> But-2-enoyl-[acyl-carrier protein] + H2O (R04428, EC 4.2.1.59). Catalysed by 3-hydroxyacyl-[acyl-carrier protein] dehydratase / trans-2-decenoyl-[acyl-carrier protein] isomerase: fabA (PQV96_17770); 3-hydroxyacyl-[acyl-carrier-protein] dehydratase: fabZ (PQV96_05560).
Step 4: But-2-enoyl-[acyl-carrier protein] => Butyryl-[acp]. Butyryl-[acp] + NAD+ <=> But-2-enoyl-[acyl-carrier protein] + NADH + H+ (R04429, EC 1.3.1.9). Catalysed by enoyl-[acyl-carrier protein] reductase I: fabI (PQV96_06235). Alternatively: Butyryl-[acp] + NADP+ <=> But-2-enoyl-[acyl-carrier protein] + NADPH + H+ (R04430, EC 1.3.1.10). Catalysed by enoyl-[acyl-carrier protein] reductase I: fabI.
Step 5: Butyryl-[acp] + Malonyl-[acyl-carrier protein] => 3-Oxohexanoyl-[acp]. Butyryl-[acp] + Malonyl-[acyl-carrier protein] <=> 3-Oxohexanoyl-[acp] + CO2 + Acyl-carrier protein (R04952, EC 2.3.1.179, 2.3.1.41). Catalysed by 3-oxoacyl-[acyl-carrier-protein] synthase I: fabB; 3-oxoacyl-[acyl-carrier-protein] synthase II: fabF.
Step 6: 3-Oxohexanoyl-[acp] => (3R)-3-Hydroxyhexanoyl-[acyl-carrier protein]. (3R)-3-Hydroxyhexanoyl-[acyl-carrier protein] + NADP+ <=> 3-Oxohexanoyl-[acp] + NADPH + H+ (R04953, EC 1.1.1.100). Catalysed by 3-oxoacyl-[acyl-carrier protein] reductase: PQV96_00880, PQV96_06980, PQV96_07100, PQV96_10355, PQV96_14700, fabG, PQV96_21450.
Step 7: (3R)-3-Hydroxyhexanoyl-[acyl-carrier protein] => trans-Hex-2-enoyl-[acp]. (3R)-3-Hydroxyhexanoyl-[acyl-carrier protein] <=> trans-Hex-2-enoyl-[acp] + H2O (R04954, EC 4.2.1.59). Catalysed by 3-hydroxyacyl-[acyl-carrier protein] dehydratase / trans-2-decenoyl-[acyl-carrier protein] isomerase: fabA; 3-hydroxyacyl-[acyl-carrier-protein] dehydratase: fabZ.
Step 8: trans-Hex-2-enoyl-[acp] => Hexanoyl-[acp]. Hexanoyl-[acp] + NAD+ <=> trans-Hex-2-enoyl-[acp] + NADH + H+ (R04955, EC 1.3.1.9). Catalysed by enoyl-[acyl-carrier protein] reductase I: fabI. Alternatively: Hexanoyl-[acp] + NADP+ <=> trans-Hex-2-enoyl-[acp] + NADPH + H+ (R04956, EC 1.3.1.10). Catalysed by enoyl-[acyl-carrier protein] reductase I: fabI.
Step 9: Hexanoyl-[acp] + Malonyl-[acyl-carrier protein] => 3-Oxooctanoyl-[acp]. Hexanoyl-[acp] + Malonyl-[acyl-carrier protein] <=> 3-Oxooctanoyl-[acp] + CO2 + Acyl-carrier protein (R04957, EC 2.3.1.179, 2.3.1.41). Catalysed by 3-oxoacyl-[acyl-carrier-protein] synthase I: fabB; 3-oxoacyl-[acyl-carrier-protein] synthase II: fabF.
Step 10: 3-Oxooctanoyl-[acp] => (3R)-3-Hydroxyoctanoyl-[acyl-carrier protein]. (3R)-3-Hydroxyoctanoyl-[acyl-carrier protein] + NADP+ <=> 3-Oxooctanoyl-[acp] + NADPH + H+ (R04536, EC 1.1.1.100). Catalysed by 3-oxoacyl-[acyl-carrier protein] reductase: PQV96_00880, PQV96_06980, PQV96_07100, PQV96_10355, PQV96_14700, fabG, PQV96_21450.
Step 11: (3R)-3-Hydroxyoctanoyl-[acyl-carrier protein] => trans-Oct-2-enoyl-[acp]. (3R)-3-Hydroxyoctanoyl-[acyl-carrier protein] <=> trans-Oct-2-enoyl-[acp] + H2O (R04537, EC 4.2.1.59). Catalysed by 3-hydroxyacyl-[acyl-carrier protein] dehydratase / trans-2-decenoyl-[acyl-carrier protein] isomerase: fabA; 3-hydroxyacyl-[acyl-carrier-protein] dehydratase: fabZ.
Step 12: trans-Oct-2-enoyl-[acp] => Octanoyl-[acp]. Octanoyl-[acp] + NAD+ <=> trans-Oct-2-enoyl-[acp] + NADH + H+ (R04958, EC 1.3.1.9). Catalysed by enoyl-[acyl-carrier protein] reductase I: fabI. Alternatively: Octanoyl-[acp] + NADP+ <=> trans-Oct-2-enoyl-[acp] + NADPH + H+ (R04959, EC 1.3.1.10). Catalysed by enoyl-[acyl-carrier protein] reductase I: fabI.
Step 13: Octanoyl-[acp] + Malonyl-[acyl-carrier protein] => 3-Oxodecanoyl-[acp]. Octanoyl-[acp] + Malonyl-[acyl-carrier protein] <=> 3-Oxodecanoyl-[acp] + CO2 + Acyl-carrier protein (R04960, EC 2.3.1.179, 2.3.1.41). Catalysed by 3-oxoacyl-[acyl-carrier-protein] synthase I: fabB; 3-oxoacyl-[acyl-carrier-protein] synthase II: fabF.
Step 14: 3-Oxodecanoyl-[acp] => (3R)-3-Hydroxydecanoyl-[acyl-carrier protein]. (3R)-3-Hydroxydecanoyl-[acyl-carrier protein] + NADP+ <=> 3-Oxodecanoyl-[acp] + NADPH (R04534, EC 1.1.1.100). Catalysed by 3-oxoacyl-[acyl-carrier protein] reductase: PQV96_00880, PQV96_06980, PQV96_07100, PQV96_10355, PQV96_14700, fabG, PQV96_21450.
Step 15: (3R)-3-Hydroxydecanoyl-[acyl-carrier protein] => trans-Dec-2-enoyl-[acp]. (3R)-3-Hydroxydecanoyl-[acyl-carrier protein] <=> trans-Dec-2-enoyl-[acp] + H2O (R04535, EC 4.2.1.59). Catalysed by 3-hydroxyacyl-[acyl-carrier protein] dehydratase / trans-2-decenoyl-[acyl-carrier protein] isomerase: fabA; 3-hydroxyacyl-[acyl-carrier-protein] dehydratase: fabZ.
Step 16: trans-Dec-2-enoyl-[acp] => Decanoyl-[acp]. Decanoyl-[acp] + NAD+ <=> trans-Dec-2-enoyl-[acp] + NADH + H+ (R04961, EC 1.3.1.9). Catalysed by enoyl-[acyl-carrier protein] reductase I: fabI. Alternatively: Decanoyl-[acp] + NADP+ <=> trans-Dec-2-enoyl-[acp] + NADPH + H+ (R04962, EC 1.3.1.10). Catalysed by enoyl-[acyl-carrier protein] reductase I: fabI.
Step 17: Decanoyl-[acp] + Malonyl-[acyl-carrier protein] => 3-Oxododecanoyl-[acp]. Decanoyl-[acp] + Malonyl-[acyl-carrier protein] <=> 3-Oxododecanoyl-[acp] + CO2 + Acyl-carrier protein (R04963, EC 2.3.1.179, 2.3.1.41). Catalysed by 3-oxoacyl-[acyl-carrier-protein] synthase I: fabB; 3-oxoacyl-[acyl-carrier-protein] synthase II: fabF.
Step 18: 3-Oxododecanoyl-[acp] => (3R)-3-Hydroxydodecanoyl-[acyl-carrier protein]. (3R)-3-Hydroxydodecanoyl-[acyl-carrier protein] + NADP+ <=> 3-Oxododecanoyl-[acp] + NADPH + H+ (R04964, EC 1.1.1.100). Catalysed by 3-oxoacyl-[acyl-carrier protein] reductase: PQV96_00880, PQV96_06980, PQV96_07100, PQV96_10355, PQV96_14700, fabG, PQV96_21450.
Step 19: (3R)-3-Hydroxydodecanoyl-[acyl-carrier protein] => trans-Dodec-2-enoyl-[acp]. (3R)-3-Hydroxydodecanoyl-[acyl-carrier protein] <=> trans-Dodec-2-enoyl-[acp] + H2O (R04965, EC 4.2.1.59). Catalysed by 3-hydroxyacyl-[acyl-carrier protein] dehydratase / trans-2-decenoyl-[acyl-carrier protein] isomerase: fabA; 3-hydroxyacyl-[acyl-carrier-protein] dehydratase: fabZ.
Step 20: trans-Dodec-2-enoyl-[acp] => Dodecanoyl-[acyl-carrier protein]. Dodecanoyl-[acyl-carrier protein] + NAD+ <=> trans-Dodec-2-enoyl-[acp] + NADH + H+ (R04724, EC 1.3.1.9). Catalysed by enoyl-[acyl-carrier protein] reductase I: fabI. Alternatively: Dodecanoyl-[acyl-carrier protein] + NADP+ <=> trans-Dodec-2-enoyl-[acp] + NADPH + H+ (R04725, EC 1.3.1.10). Catalysed by enoyl-[acyl-carrier protein] reductase I: fabI.
Step 21: Dodecanoyl-[acyl-carrier protein] + Malonyl-[acyl-carrier protein] => 3-Oxotetradecanoyl-[acp]. Dodecanoyl-[acyl-carrier protein] + Malonyl-[acyl-carrier protein] <=> 3-Oxotetradecanoyl-[acp] + CO2 + Acyl-carrier protein (R04726, EC 2.3.1.179, 2.3.1.41). Catalysed by 3-oxoacyl-[acyl-carrier-protein] synthase I: fabB; 3-oxoacyl-[acyl-carrier-protein] synthase II: fabF.
Step 22: 3-Oxotetradecanoyl-[acp] => (3R)-3-Hydroxytetradecanoyl-[acyl-carrier protein]. (3R)-3-Hydroxytetradecanoyl-[acyl-carrier protein] + NADP+ <=> 3-Oxotetradecanoyl-[acp] + NADPH + H+ (R04566, EC 1.1.1.100). Catalysed by 3-oxoacyl-[acyl-carrier protein] reductase: PQV96_00880, PQV96_06980, PQV96_07100, PQV96_10355, PQV96_14700, fabG, PQV96_21450.
Step 23: (3R)-3-Hydroxytetradecanoyl-[acyl-carrier protein] => trans-Tetradec-2-enoyl-[acp]. (3R)-3-Hydroxytetradecanoyl-[acyl-carrier protein] <=> trans-Tetradec-2-enoyl-[acp] + H2O (R04568, EC 4.2.1.59). Catalysed by 3-hydroxyacyl-[acyl-carrier protein] dehydratase / trans-2-decenoyl-[acyl-carrier protein] isomerase: fabA; 3-hydroxyacyl-[acyl-carrier-protein] dehydratase: fabZ.
Step 24: trans-Tetradec-2-enoyl-[acp] => Tetradecanoyl-[acp]. Tetradecanoyl-[acp] + NAD+ <=> trans-Tetradec-2-enoyl-[acp] + NADH + H+ (R04966, EC 1.3.1.9). Catalysed by enoyl-[acyl-carrier protein] reductase I: fabI. Alternatively: Tetradecanoyl-[acp] + NADP+ <=> trans-Tetradec-2-enoyl-[acp] + NADPH + H+ (R04967, EC 1.3.1.10). Catalysed by enoyl-[acyl-carrier protein] reductase I: fabI.
Step 25: Tetradecanoyl-[acp] + Malonyl-[acyl-carrier protein] => 3-Oxohexadecanoyl-[acp]. Tetradecanoyl-[acp] + Malonyl-[acyl-carrier protein] <=> 3-Oxohexadecanoyl-[acp] + CO2 + Acyl-carrier protein (R04968, EC 2.3.1.179, 2.3.1.41). Catalysed by 3-oxoacyl-[acyl-carrier-protein] synthase I: fabB; 3-oxoacyl-[acyl-carrier-protein] synthase II: fabF.
Step 26: 3-Oxohexadecanoyl-[acp] => (3R)-3-Hydroxypalmitoyl-[acyl-carrier protein]. (3R)-3-Hydroxypalmitoyl-[acyl-carrier protein] + NADP+ <=> 3-Oxohexadecanoyl-[acp] + NADPH + H+ (R04543, EC 1.1.1.100). Catalysed by 3-oxoacyl-[acyl-carrier protein] reductase: PQV96_00880, PQV96_06980, PQV96_07100, PQV96_10355, PQV96_14700, fabG, PQV96_21450.
Step 27: (3R)-3-Hydroxypalmitoyl-[acyl-carrier protein] => trans-Hexadec-2-enoyl-[acp]. (3R)-3-Hydroxypalmitoyl-[acyl-carrier protein] <=> trans-Hexadec-2-enoyl-[acp] + H2O (R04544, EC 4.2.1.59). Catalysed by 3-hydroxyacyl-[acyl-carrier protein] dehydratase / trans-2-decenoyl-[acyl-carrier protein] isomerase: fabA; 3-hydroxyacyl-[acyl-carrier-protein] dehydratase: fabZ.
Step 28: trans-Hexadec-2-enoyl-[acp] => Hexadecanoyl-[acp]. Hexadecanoyl-[acp] + NAD+ <=> trans-Hexadec-2-enoyl-[acp] + NADH + H+ (R04969, EC 1.3.1.9). Catalysed by enoyl-[acyl-carrier protein] reductase I: fabI. Alternatively: Hexadecanoyl-[acp] + NADP+ <=> trans-Hexadec-2-enoyl-[acp] + NADPH + H+ (R04970, EC 1.3.1.10). Catalysed by enoyl-[acyl-carrier protein] reductase I: fabI.

beta-Oxidation (module M00087, complete in this genome):
Step 1: Palmitoyl-CoA => trans-Hexadec-2-enoyl-CoA. Palmitoyl-CoA + FAD <=> trans-Hexadec-2-enoyl-CoA + FADH2 (R01279, EC 1.3.8.7, 1.3.8.8). Catalysed by acyl-CoA dehydrogenase: PQV96_00840, PQV96_07125, PQV96_09650; long-chain-acyl-CoA dehydrogenase: PQV96_07115, PQV96_20925.
Step 2: trans-Hexadec-2-enoyl-CoA <=> (S)-3-Hydroxyhexadecanoyl-CoA. (S)-3-Hydroxyhexadecanoyl-CoA <=> trans-Hexadec-2-enoyl-CoA + H2O (R04738, EC 4.2.1.17). Catalysed by enoyl-CoA hydratase: PQV96_15260.
Step 3: (S)-3-Hydroxyhexadecanoyl-CoA <=> 3-Oxopalmitoyl-CoA. (S)-3-Hydroxyhexadecanoyl-CoA + NAD+ <=> 3-Oxopalmitoyl-CoA + NADH + H+ (R04737, EC 1.1.1.35). Catalysed by 3-hydroxyacyl-CoA dehydrogenase: PQV96_11880, PQV96_17005, PQV96_17555.
Step 4: 3-Oxopalmitoyl-CoA <=> Tetradecanoyl-CoA + Acetyl-CoA. Tetradecanoyl-CoA + Acetyl-CoA <=> CoA + 3-Oxopalmitoyl-CoA (R03991, EC 2.3.1.16). Catalysed by acetyl-CoA acyltransferase: PQV96_11875, PQV96_17000, PQV96_07015, PQV96_17545.
Step 5: Tetradecanoyl-CoA => trans-Tetradec-2-enoyl-CoA. Tetradecanoyl-CoA + FAD <=> trans-Tetradec-2-enoyl-CoA + FADH2 (R03990, EC 1.3.8.7, 1.3.8.8). Catalysed by acyl-CoA dehydrogenase: PQV96_00840, PQV96_07125, PQV96_09650; long-chain-acyl-CoA dehydrogenase: PQV96_07115, PQV96_20925.
Step 6: trans-Tetradec-2-enoyl-CoA <=> (S)-3-Hydroxytetradecanoyl-CoA. (S)-3-Hydroxytetradecanoyl-CoA <=> trans-Tetradec-2-enoyl-CoA + H2O (R04740, EC 4.2.1.17). Catalysed by enoyl-CoA hydratase: PQV96_15260.
Step 7: (S)-3-Hydroxytetradecanoyl-CoA <=> 3-Oxotetradecanoyl-CoA. (S)-3-Hydroxytetradecanoyl-CoA + NAD+ <=> 3-Oxotetradecanoyl-CoA + NADH (R04739, EC 1.1.1.35). Catalysed by 3-hydroxyacyl-CoA dehydrogenase: PQV96_11880, PQV96_17005, PQV96_17555.
Step 8: 3-Oxotetradecanoyl-CoA <=> Lauroyl-CoA + Acetyl-CoA. Lauroyl-CoA + Acetyl-CoA <=> CoA + 3-Oxotetradecanoyl-CoA (R03858, EC 2.3.1.16). Catalysed by acetyl-CoA acyltransferase: PQV96_11875, PQV96_17000, PQV96_07015, PQV96_17545.
Step 9: Lauroyl-CoA => 2-trans-Dodecenoyl-CoA. Lauroyl-CoA + FAD <=> 2-trans-Dodecenoyl-CoA + FADH2 (R03857, EC 1.3.8.7, 1.3.8.8). Catalysed by acyl-CoA dehydrogenase: PQV96_00840, PQV96_07125, PQV96_09650; long-chain-acyl-CoA dehydrogenase: PQV96_07115, PQV96_20925.
Step 10: 2-trans-Dodecenoyl-CoA <=> (S)-3-Hydroxydodecanoyl-CoA. (S)-3-Hydroxydodecanoyl-CoA <=> 2-trans-Dodecenoyl-CoA + H2O (R04170, EC 4.2.1.17). Catalysed by enoyl-CoA hydratase: PQV96_15260.
Step 11: (S)-3-Hydroxydodecanoyl-CoA <=> 3-Oxododecanoyl-CoA. (S)-3-Hydroxydodecanoyl-CoA + NAD+ <=> 3-Oxododecanoyl-CoA + NADH + H+ (R04741, EC 1.1.1.35). Catalysed by 3-hydroxyacyl-CoA dehydrogenase: PQV96_11880, PQV96_17005, PQV96_17555.
Step 12: 3-Oxododecanoyl-CoA <=> Decanoyl-CoA + Acetyl-CoA. Decanoyl-CoA + Acetyl-CoA <=> CoA + 3-Oxododecanoyl-CoA (R04742, EC 2.3.1.16). Catalysed by acetyl-CoA acyltransferase: PQV96_11875, PQV96_17000, PQV96_07015, PQV96_17545.
Step 13: Decanoyl-CoA => trans-Dec-2-enoyl-CoA. Decanoyl-CoA + FAD <=> trans-Dec-2-enoyl-CoA + FADH2 (R04754, EC 1.3.8.7, 1.3.8.8). Catalysed by acyl-CoA dehydrogenase: PQV96_00840, PQV96_07125, PQV96_09650; long-chain-acyl-CoA dehydrogenase: PQV96_07115, PQV96_20925.
Step 14: trans-Dec-2-enoyl-CoA <=> (S)-Hydroxydecanoyl-CoA. (S)-Hydroxydecanoyl-CoA <=> trans-Dec-2-enoyl-CoA + H2O (R04744, EC 4.2.1.17). Catalysed by enoyl-CoA hydratase: PQV96_15260.
Step 15: (S)-Hydroxydecanoyl-CoA <=> 3-Oxodecanoyl-CoA. (S)-Hydroxydecanoyl-CoA + NAD+ <=> 3-Oxodecanoyl-CoA + NADH + H+ (R04743, EC 1.1.1.35). Catalysed by 3-hydroxyacyl-CoA dehydrogenase: PQV96_11880, PQV96_17005, PQV96_17555.
Step 16: 3-Oxodecanoyl-CoA <=> Octanoyl-CoA + Acetyl-CoA. Octanoyl-CoA + Acetyl-CoA <=> CoA + 3-Oxodecanoyl-CoA (R03778, EC 2.3.1.16). Catalysed by acetyl-CoA acyltransferase: PQV96_11875, PQV96_17000, PQV96_07015, PQV96_17545.
Step 17: Octanoyl-CoA => trans-Oct-2-enoyl-CoA. Octanoyl-CoA + FAD <=> trans-Oct-2-enoyl-CoA + FADH2 (R03777, EC 1.3.8.7, 1.3.8.8). Catalysed by acyl-CoA dehydrogenase: PQV96_00840, PQV96_07125, PQV96_09650; long-chain-acyl-CoA dehydrogenase: PQV96_07115, PQV96_20925.
Step 18: trans-Oct-2-enoyl-CoA <=> (S)-3-Hydroxyoctanoyl-CoA. (S)-3-Hydroxyoctanoyl-CoA <=> trans-Oct-2-enoyl-CoA + H2O (R04746, EC 4.2.1.17). Catalysed by enoyl-CoA hydratase: PQV96_15260.
Step 19: (S)-3-Hydroxyoctanoyl-CoA <=> 3-Oxooctanoyl-CoA. (S)-3-Hydroxyoctanoyl-CoA + NAD+ <=> 3-Oxooctanoyl-CoA + NADH + H+ (R04745, EC 1.1.1.35). Catalysed by 3-hydroxyacyl-CoA dehydrogenase: PQV96_11880, PQV96_17005, PQV96_17555.
Step 20: 3-Oxooctanoyl-CoA <=> Hexanoyl-CoA + Acetyl-CoA. Hexanoyl-CoA + Acetyl-CoA <=> CoA + 3-Oxooctanoyl-CoA (R04747, EC 2.3.1.16). Catalysed by acetyl-CoA acyltransferase: PQV96_11875, PQV96_17000, PQV96_07015, PQV96_17545.
Step 21: Hexanoyl-CoA => trans-Hex-2-enoyl-CoA. Hexanoyl-CoA + FAD <=> trans-Hex-2-enoyl-CoA + FADH2 (R04751, EC 1.3.8.1, 1.3.8.7, 1.3.8.8). Catalysed by butyryl-CoA dehydrogenase: PQV96_03280; acyl-CoA dehydrogenase: PQV96_00840, PQV96_07125, PQV96_09650; long-chain-acyl-CoA dehydrogenase: PQV96_07115, PQV96_20925.
Step 22: trans-Hex-2-enoyl-CoA <=> (S)-Hydroxyhexanoyl-CoA. (S)-Hydroxyhexanoyl-CoA <=> trans-Hex-2-enoyl-CoA + H2O (R04749, EC 4.2.1.17). Catalysed by enoyl-CoA hydratase: PQV96_15260.
Step 23: (S)-Hydroxyhexanoyl-CoA <=> 3-Oxohexanoyl-CoA. (S)-Hydroxyhexanoyl-CoA + NAD+ <=> 3-Oxohexanoyl-CoA + NADH + H+ (R04748, EC 1.1.1.35). Catalysed by 3-hydroxyacyl-CoA dehydrogenase: PQV96_11880, PQV96_17005, PQV96_17555.
Step 24: 3-Oxohexanoyl-CoA <=> Butanoyl-CoA + Acetyl-CoA. Acetyl-CoA + Butanoyl-CoA <=> CoA + 3-Oxohexanoyl-CoA (R01177, EC 2.3.1.16, 2.3.1.9). Catalysed by acetyl-CoA C-acetyltransferase: PQV96_03265, PQV96_09665, PQV96_11345, PQV96_11875, PQV96_17000, PQV96_20920; acetyl-CoA acyltransferase: PQV96_11875, PQV96_17000, PQV96_07015, PQV96_17545.
Step 25: Butanoyl-CoA <=> Crotonoyl-CoA. Butanoyl-CoA + FAD <=> FADH2 + Crotonoyl-CoA (R01175, EC 1.3.8.1, 1.3.8.7). Catalysed by butyryl-CoA dehydrogenase: PQV96_03280; acyl-CoA dehydrogenase: PQV96_00840, PQV96_07125, PQV96_09650.
Step 26: Crotonoyl-CoA <=> (S)-3-Hydroxybutanoyl-CoA. (S)-3-Hydroxybutanoyl-CoA <=> Crotonoyl-CoA + H2O (R03026, EC 4.2.1.17). Catalysed by enoyl-CoA hydratase: PQV96_15260.
Step 27: (S)-3-Hydroxybutanoyl-CoA <=> Acetoacetyl-CoA. (S)-3-Hydroxybutanoyl-CoA + NAD+ <=> Acetoacetyl-CoA + NADH + H+ (R01975, EC 1.1.1.35). Catalysed by 3-hydroxyacyl-CoA dehydrogenase: PQV96_11880, PQV96_17005, PQV96_17555.
Step 28: Acetoacetyl-CoA <=> Acetyl-CoA. 2 Acetyl-CoA <=> CoA + Acetoacetyl-CoA (R00238, EC 2.3.1.16, 2.3.1.9). Catalysed by acetyl-CoA C-acetyltransferase: PQV96_03265, PQV96_09665, PQV96_11345, PQV96_11875, PQV96_17000, PQV96_20920; acetyl-CoA acyltransferase: PQV96_11875, PQV96_17000, PQV96_07015, PQV96_17545.

Fatty acid biosynthesis, initiation (module M00082, complete in this genome):
Step 1: Acetyl-CoA => Malonyl-CoA. ATP + Acetyl-CoA + HCO3- <=> ADP + Orthophosphate + Malonyl-CoA (R00742, EC 6.4.1.2). Catalysed by acetyl-CoA carboxylase, biotin carboxylase subunit: accC (PQV96_04325); acetyl-CoA carboxylase carboxyl transferase subunit alpha: PQV96_12040; acetyl-CoA carboxylase carboxyl transferase subunit beta: accD (PQV96_15790); acetyl-CoA carboxylase biotin carboxyl carrier protein: accB (PQV96_04320); acetyl-CoA/propionyl-CoA/long-chain acyl-CoA carboxylase, biotin carboxylase, biotin carboxyl carrier protein: PQV96_13970.
Step 2: Malonyl-CoA => Malonyl-[acyl-carrier protein]. Malonyl-CoA + Acyl-carrier protein <=> CoA + Malonyl-[acyl-carrier protein] (R01626, EC 2.3.1.39). Catalysed by [acyl-carrier-protein] S-malonyltransferase: fabD (PQV96_15920).
Step 3: From the substrate of step 1: Acetyl-CoA => Acetyl-[acyl-carrier protein]. Reaction R01624. No gene is listed for this step.
Step 4: Acetyl-[acyl-carrier protein] + Malonyl-[acyl-carrier protein] => Acetoacetyl-[acp]. Reaction R04355 (fabB, fabF), as in step 1 of module M00083.
Alternative to steps 3-4: Acetyl-CoA + Malonyl-[acyl-carrier protein] => Acetoacetyl-[acp]. Acetyl-CoA + Malonyl-[acyl-carrier protein] <=> Acetoacetyl-[acp] + CoA + CO2 (R10707, EC 2.3.1.180). Catalysed by 3-oxoacyl-[acyl-carrier-protein] synthase III: PQV96_15925.

Further reactions:
Hexadecanoic acid => Palmitoyl-CoA. ATP + Hexadecanoic acid + CoA <=> AMP + Palmitoyl-CoA + Diphosphate (R01280, EC 6.2.1.3). Catalysed by long-chain-fatty-acid---CoA ligase: PQV96_01220, PQV96_06915, PQV96_17820, PQV96_18205.
Hexadecanoyl-[acp] => 3-Oxostearoyl-[acp]. Hexadecanoyl-[acp] + Malonyl-[acyl-carrier protein] <=> 3-Oxostearoyl-[acp] + Acyl-carrier protein + CO2 (R07762, EC 2.3.1.179, 2.3.1.41). Catalysed by 3-oxoacyl-[acyl-carrier-protein] synthase I: fabB; 3-oxoacyl-[acyl-carrier-protein] synthase II: fabF.
3-Oxostearoyl-[acp] => (3R)-3-Hydroxyoctadecanoyl-[acyl-carrier protein]. 3-Oxostearoyl-[acp] + NADPH + H+ <=> (3R)-3-Hydroxyoctadecanoyl-[acyl-carrier protein] + NADP+ (R07763, EC 1.1.1.100). Catalysed by 3-oxoacyl-[acyl-carrier protein] reductase: PQV96_00880, PQV96_06980, PQV96_07100, PQV96_10355, PQV96_14700, fabG, PQV96_21450.
(3R)-3-Hydroxyoctadecanoyl-[acyl-carrier protein] => (2E)-Octadecenoyl-[acp]. (3R)-3-Hydroxyoctadecanoyl-[acyl-carrier protein] <=> (2E)-Octadecenoyl-[acp] + H2O (R07764, EC 2.3.1.-, 4.2.1.-). Catalysed by 3-hydroxyacyl-[acyl-carrier-protein] dehydratase: fabZ.
(2E)-Octadecenoyl-[acp] => Octadecanoyl-[acyl-carrier protein]. (2E)-Octadecenoyl-[acp] + NADH + H+ <=> Octadecanoyl-[acyl-carrier protein] + NAD+ (R07765, EC 1.3.1.9). Catalysed by enoyl-[acyl-carrier protein] reductase I: fabI.
Links Stearoyl-CoA and Oleoyl-CoA. Stearoyl-CoA + 2 Ferrocytochrome b5 + Oxygen + 2 H+ <=> Oleoyl-CoA + 2 Ferricytochrome b5 + 2 H2O (R02222, EC 1.14.19.1). Catalysed by stearoyl-CoA desaturase (Delta-9 desaturase): PQV96_14605.

Modules complete in this genome:
beta-Oxidation, acyl-CoA synthesis (M00086)
Fatty acid biosynthesis, initiation (M00082)
Fatty acid biosynthesis, elongation (M00083)
beta-Oxidation (M00087)
